pyruvate fermentation to isobutanol (engineered) in an organism or community that the file does not name
Subsystem of filtered-Reactions.tbl (DriesClose/Validation-PaRMMoSaHN), a genome-scale metabolic model of an organism or community that the file does not name. It holds 35 reactions and 10 genes.

- NAD + Ethanol <=> H+ + NADH + Acetaldehyde in the cytosol. Ethanol:NAD+ oxidoreductase (EC 1.1.1.1), encoded by HFBJIN_01535. KEGG R00754; MetaNetX MNXR95725.
- NAD + Glycerol <=> H+ + NADH + D-Glyceraldehyde in the cytosol. Glycerol:NAD+ oxidoreductase (EC 1.1.1.1), encoded by HFBJIN_01535 or HFBJIN_19080. KEGG R01036; MetaNetX MNXR95709.
- NAD + Retinol <=> H+ + NADH + Retinal in the cytosol. Retinol:NAD+ oxidoreductase (EC 1.1.1.1), encoded by HFBJIN_01535. KEGG R02124; MetaNetX MNXR103439.
- H+ + NADH + Propanal <=> NAD + Optal in the cytosol. Propane-1,3-diol:NAD+ 1-oxidoreductase (EC 1.1.1.1), encoded by HFBJIN_01535 or HFBJIN_10030 or HFBJIN_23140. KEGG R02377; MetaNetX MNXR95727.
- NAD + 2-phenylethanol <=> H+ + NADH + alpha-Tolualdehyde in the cytosol. Phenylethylalcohol:NAD+ oxidoreductase (EC 1.1.1.1), encoded by HFBJIN_01535. KEGG R02611; MetaNetX MNXR95722.
- NAD + Tyrosol <=> H+ + NADH + 4-Hydroxyphenylacetaldehyde in the cytosol. 4-Hydroxyphenylethanol:NAD+ oxidoreductase (EC 1.1.1.1), encoded by HFBJIN_01535. KEGG R04304; MetaNetX MNXR108795.
- NAD + 5beta-Cholestane-3alpha,7alpha,26-triol <=> H+ + NADH + 3alpha,7alpha-Dihydroxy-5beta-cholestan-26-al in the cytosol. rxn03282 (EC 1.1.1.1), encoded by HFBJIN_01535. KEGG R04805; MetaNetX MNXR109129.
- NAD + 3,4-Dihydroxyphenylethyleneglycol <=> H+ + NADH + 3,4-Dihydroxymandelaldehyde in the cytosol. 3,4-Dihydroxyphenylethyleneglycol:NAD+ oxidoreductase (EC 1.1.1.1), encoded by HFBJIN_01535. KEGG R04880; MetaNetX MNXR94833.
- NAD + Isoamyl alcohol <=> H+ + NADH + 3-Methylbutanal in the cytosol. 3-Methylbutanol:NAD(P) oxidoreductase (EC 1.1.1.1), encoded by HFBJIN_01535. MetaNetX MNXR95720.
- NAD + 1-Naphthalenemethanol <=> H+ + NADH + 1-Naphthaldehyde in the cytosol. 1-hydroxymethylnaphthalene:NAD+ oxidoreductase (EC 1.1.1.1), encoded by HFBJIN_01535. KEGG R06917; MetaNetX MNXR110642.
- NAD + (2-Naphthyl)methanol <=> H+ + NADH + 2-Naphthaldehyde in the cytosol. (2-naphthyl)methanol:NAD+ oxidoreductase (EC 1.1.1.1), encoded by HFBJIN_01535. KEGG R06927; MetaNetX MNXR110652.
- H+ + NADH + Chloral hydrate => H2O + NAD + Trichloroethanol in the cytosol. Trichloroethanol:NAD+ oxidoreductase (EC 1.1.1.1), encoded by HFBJIN_01535. KEGG R07105; MetaNetX MNXR110813.
- H+ + NADH + Aldophosphamide <=> NAD + Alcophosphamide in the cytosol. alcophosphamide:NAD+ oxidoreductase (EC 1.1.1.1), encoded by HFBJIN_01535. KEGG R08281; MetaNetX MNXR111836.
- NAD + 2-Phenyl-1,3-propanediol monocarbamate <=> H+ + NADH + 3-Carbamoyl-2-phenylpropionaldehyde in the cytosol. 2-phenyl-1,3-propanediol monocarbamate:NAD+ oxidoreductase (EC 1.1.1.1), encoded by HFBJIN_01535. KEGG R08306; MetaNetX MNXR111858.
- NAD + 4-Hydroxy-5-phenyltetrahydro-1,3-oxazin-2-one <=> H+ + NADH + 5-Phenyl-1,3-oxazinane-2,4-dione in the cytosol. 4-hydroxy-5-phenyltetrahydro-1,3-oxazin-2-one:NAD+ oxidoreductase (EC 1.1.1.1), encoded by HFBJIN_01535. KEGG R08310; MetaNetX MNXR111862.
- NAD + trans-3-Chloro-2-propene-1-ol <=> H+ + NADH + 3-Chloroallyl aldehyde in the cytosol. trans-3-Chloro-2-propene-1-ol:NAD+ oxidoreductase (EC 1.1.1.1), encoded by HFBJIN_01535. KEGG R05233; MetaNetX MNXR109409.
- NAD + cis-3-Chloro-2-propene-1-ol <=> H+ + NADH + cis-3-Chloroallyl aldehyde in the cytosol. cis-3-Chloro-2-propene-1-ol:NAD+ oxidoreductase (EC 1.1.1.1), encoded by HFBJIN_01535. KEGG R05234; MetaNetX MNXR109410.
- NADP + (2R)-2,3-dihydroxy-3-methylbutanoate <=> H+ + NADPH + (2S)-2-hydroxy-2-methyl-3-oxobutanoate in the cytosol. (R)-2,3-Dihydroxy-3-methylbutanoate:NADP+ oxidoreductase (isomerizing) (EC 1.1.1.86, 1.1.1.89), encoded by HFBJIN_01285.
- TPP + (2S)-2-hydroxy-2-methyl-3-oxobutanoate <=> Pyruvate + 2-Hydroxyethyl-ThPP in the cytosol. (S)-2-Acetolactate pyruvate-lyase (carboxylating) (EC 2.2.1.6, 4.1.3.18), encoded by HFBJIN_01280 or HFBJIN_13655 or HFBJIN_14845.
- H+ + 2 Pyruvate => CO2 + ALCTT in the cytosol. pyruvate:pyruvate acetaldehydetransferase (decarboxylating) (EC 2.2.1.6, 4.1.3.18), encoded by HFBJIN_01280 or HFBJIN_13655 or HFBJIN_14845. KEGG R00006; MetaNetX MNXR106335.
- ALCTT + TPP <=> Pyruvate + 2-Hydroxyethyl-ThPP in the cytosol. 2-Acetolactate pyruvate-lyase (carboxylating) (EC 2.2.1.6, 4.1.3.18), encoded by HFBJIN_01280 or HFBJIN_13655 or HFBJIN_14845. KEGG R03050; MetaNetX MNXR107912.
- H+ + Pyruvate + TPP => CO2 + 2-Hydroxyethyl-ThPP in the cytosol. pyruvate:thiamin diphosphate acetaldehydetransferase (decarboxylating) (EC 2.2.1.6, 4.1.3.18), encoded by HFBJIN_01280 or HFBJIN_13655 or HFBJIN_14845. KEGG R00014; MetaNetX MNXR102428.
- 2-Hydroxyethyl-ThPP + 2-Oxobutyrate <=> TPP + 2-Aceto-2-hydroxybutanoate in the cytosol. (S)-2-Aceto-2-hydroxybutanoate pyruvate-lyase (carboxylating) (EC 2.2.1.6, 4.1.3.18), encoded by HFBJIN_01280 or HFBJIN_13655 or HFBJIN_14845.
- 2-Aceto-2-hydroxybutanoate <=> (R)-3-Hydroxy-3-methyl-2-oxopentanoate in the cytosol. (S)-2-Aceto-2-hydroxybutanoate:NADP+ oxidoreductase (isomerizing) (EC 1.1.1.86, 1.1.1.89), encoded by HFBJIN_01285.
- NADP + 2,3-Dihydroxy-3-methylvalerate <=> H+ + NADPH + (R)-3-Hydroxy-3-methyl-2-oxopentanoate in the cytosol. (R)-2,3-Dihydroxy-3-methylpentanoate:NADP+ oxidoreductase (isomerizing) (EC 1.1.1.86, 1.1.1.89), encoded by HFBJIN_01285.
- H+ + NADPH + 2-Aceto-2-hydroxybutanoate <=> NADP + 2,3-Dihydroxy-3-methylvalerate in the cytosol. ketol-acid reductoisomerase (2-Acetolactate) (EC 1.1.1.86, 1.1.1.89), encoded by HFBJIN_01285.
- 2,3-Dihydroxy-3-methylvalerate => H2O + 3MOP in the cytosol. (R)-2,3-Dihydroxy-3-methylpentanoate hydro-lyase (EC 4.2.1.9), encoded by HFBJIN_08160 or HFBJIN_20810.
- 2,3-Dihydroxy-3-methylvalerate => H2O + (R)-2-Oxo-3-methylpentanoate in the cytosol. dihydroxy-acid dehydratase (2,3-dihydroxy-3-methylpentanoate) (EC 4.2.1.9), encoded by HFBJIN_08160 or HFBJIN_20810.
- H+ + Pyruvate + 2-Oxobutyrate => CO2 + 2-Aceto-2-hydroxybutanoate in the cytosol. pyruvate:2-oxobutanoate acetaldehydetransferase (decarboxylating) (EC 2.2.1.6, 4.1.3.18), encoded by HFBJIN_01280 or HFBJIN_13655 or HFBJIN_14845.
- H+ + 2 Pyruvate => CO2 + (2S)-2-hydroxy-2-methyl-3-oxobutanoate in the cytosol. pyruvate:pyruvate acetaldehydetransferase (decarboxylating) (EC 2.2.1.6, 4.1.3.18), encoded by HFBJIN_01280 or HFBJIN_13655 or HFBJIN_14845.
- (2S)-2-hydroxy-2-methyl-3-oxobutanoate <=> 2-Oxo-3-hydroxyisovalerate in the cytosol. (S)-2-Acetolactate methylmutase (EC 1.1.1.86, 1.1.1.89), encoded by HFBJIN_01285.
- NADP + 2,3-Dihydroxy-isovalerate <=> H+ + NADPH + 2-Oxo-3-hydroxyisovalerate in the cytosol. (R)-2,3-Dihydroxy-3-methylbutanoate:NADP+ oxidoreductase (isomerizing) (EC 1.1.1.86, 1.1.1.89), encoded by HFBJIN_01285.
- H+ + ALCTT + NADPH => NADP + 2,3-Dihydroxy-isovalerate in the cytosol. 2,3-Dihydroxy-3-methylbutanoate:NADP+ oxidoreductase (isomerizing) (EC 1.1.1.86, 1.1.1.89), encoded by HFBJIN_01285. KEGG R03051; MetaNetX MNXR107913.
- 2,3-Dihydroxy-isovalerate => H2O + 3-Methyl-2-oxobutanoate in the cytosol. 2,3-Dihydroxy-3-methylbutanoate hydro-lyase (EC 4.2.1.9), encoded by HFBJIN_08160 or HFBJIN_20810. KEGG R01209; MetaNetX MNXR106867.
- (2R)-2,3-dihydroxy-3-methylbutanoate => H2O + 3-Methyl-2-oxobutanoate in the cytosol. (R)-2,3-Dihydroxy-3-methylbutanoate hydro-lyase (EC 4.2.1.9), encoded by HFBJIN_08160 or HFBJIN_20810.

Genes: HFBJIN_01280, HFBJIN_13655, HFBJIN_14845, HFBJIN_01535, HFBJIN_19080, HFBJIN_08160, HFBJIN_20810, HFBJIN_10030, HFBJIN_23140, HFBJIN_01285